One subsystem of Clostridium thermocellum DSM1313 (TrinhLab/ctherm-gem), a genome-scale metabolic model of Acetivibrio thermocellus: 5 reactions and 1 gene.

reaction | equation | compartment | EC | gene rule | PMID
(S)-3-Hydroxyhexadecanoyl-CoA hydro-lyase | (S)-3-Hydroxyhexadecanoyl-CoA_C37H66N7O18P3S <-> H2O + trans-Hexadec-2-enoyl-CoA_C37H64N7O17P3S | cytosol | 4.2.1.17, 4.2.1.74 | Clo1313_2312 | -
(S)-3-Hydroxytetradecanoyl-CoA hydro-lyase | (S)-3-Hydroxytetradecanoyl-CoA_C35H62N7O18P3S <-> H2O + trans-Tetradec-2-enoyl-CoA_C35H60N7O17P3S | cytosol | 4.2.1.17, 4.2.1.74 | Clo1313_2312 | -
(S)-Hydroxydecanoyl-CoA hydro-lyase | (S)-Hydroxydecanoyl-CoA_C31H54N7O18P3S <-> H2O + trans-Dec-2-enoyl-CoA_C31H52N7O17P3S | cytosol | 4.2.1.17, 4.2.1.74 | Clo1313_2312 | -
(S)-Hydroxyoctanoyl-CoA hydro-lyase | (S)-3-Hydroxyoctanoyl-CoA_C29H50N7O18P3S <-> H2O + trans-Oct-2-enoyl-CoA_C29H48N7O17P3S | cytosol | 4.2.1.17, 4.2.1.74 | Clo1313_2312 | -
(S)-Hydroxyhexanoyl-CoA hydro-lyase | (S)-Hydroxyhexanoyl-CoA_C27H46N7O18P3S <-> H2O + trans-Hex-2-enoyl-CoA_C27H44N7O17P3S | cytosol | 4.2.1.17, 4.2.1.74 | Clo1313_2312 | -

Subsystem: Fatty acid elongation